Rhodosporidium toruloides-GEM_v1.3.0 (SysBioChalmers/MESBcourse): Lysine biosynthesis
Organism: Rhodotorula toruloides NP11
30 reactions and 15 genes.
The model file names no subsystems; reactions are grouped by the subsystem or pathway that their identifiers have in BiGG, VMH, KEGG or MetaCyc, so a group may be only a fragment of its pathway.

1. aspartate kinase (r_0215), EC 2.7.2.4
   0.0713991 prot_M7XFZ0 + ATP + L-aspartate -> 4-phospho-L-aspartate + ADP  (cytoplasm)
   Genes: RHTO_08097
   Rhea 23776; KEGG R00480; MetaNetX MNXR96085
   Note: Included by getModelFromHomology

2. aspartate-semialdehyde dehydrogenase (r_0219), EC 1.2.1.11
   0.0332239 prot_M7WT77 + 4-phospho-L-aspartate + H+ + NADPH -> L-aspartate 4-semialdehyde + NADP(+) + phosphate  (cytoplasm)
   Genes: RHTO_06811
   Rhea 24284; KEGG R02291; MetaNetX MNXR96039
   Note: Included by getModelFromHomology

3. homoserine dehydrogenase (NADH) (r_0546), EC 1.1.1.3
   0.695871 prot_M7WL24 + H+ + L-aspartate 4-semialdehyde + NADH -> L-homoserine + NAD  (cytoplasm)
   Genes: RHTO_05802
   Rhea 15757; KEGG R01773; MetaNetX MNXR100735
   Note: Included by getModelFromHomology

4. homoserine dehydrogenase (NADP) (r_0547), EC 1.1.1.3
   0.695871 prot_M7WL24 + H+ + L-aspartate 4-semialdehyde + NADPH -> L-homoserine + NADP(+)  (cytoplasm)
   Genes: RHTO_05802
   Rhea 15761; KEGG R01775; MetaNetX MNXR100734
   Note: Included by getModelFromHomology

5. homocitrate synthase (r_0543), EC 2.3.3.14
   2.82659 prot_M7X1E3 [cytoplasm] + 2-oxoglutarate [nucleus] + acetyl-CoA [nucleus] + H2O [nucleus] -> CoA [nucleus] + H+ [nucleus] + homocitrate [nucleus]
   Genes: RHTO_06979
   Rhea 12929; KEGG R00271; MetaNetX MNXR106445;MNXR141692
   Note: Included by getModelFromHomology

6. homocitrate synthase (r_1838), EC 2.3.3.14
   2.82659 prot_M7X1E3 [cytoplasm] + 2-oxoglutarate [mitochondrion] + acetyl-CoA [mitochondrion] + H2O [mitochondrion] -> CoA [mitochondrion] + H+ [mitochondrion] + homocitrate [mitochondrion]
   Genes: RHTO_06979
   Rhea 12929; KEGG R00271; MetaNetX MNXR106445;MNXR141692
   Note: Included by getModelFromHomology

7. 2-methylcitrate dehydratase (r_0027), EC 4.2.1.36
   8.59633 prot_M7WMT2 [cytoplasm] + homocitrate [mitochondrion] -> but-1-ene-1,2,4-tricarboxylic acid [mitochondrion] + H2O [mitochondrion]
   Genes: RHTO_05318
   Rhea 26101;26105; KEGG R03444; MetaNetX MNXR108174;MNXR141287
   Note: Included by getModelFromHomology

8. 2-methylcitrate dehydratase (reversible) (r_0027_REV), EC 4.2.1.36
   8.59633 prot_M7WMT2 [cytoplasm] + but-1-ene-1,2,4-tricarboxylic acid [mitochondrion] + H2O [mitochondrion] -> homocitrate [mitochondrion]
   Genes: RHTO_05318
   Rhea 26101;26105; KEGG R03444; MetaNetX MNXR108174;MNXR141287
   Note: Included by getModelFromHomology

9. homoacontinate hydratase (r_0542_EXP_1), EC 4.2.1.36
   0.221793 prot_M7X6X3 [cytoplasm] + but-1-ene-1,2,4-tricarboxylic acid [mitochondrion] + H2O [mitochondrion] -> homoisocitrate [mitochondrion]
   Genes: RHTO_00539
   Rhea 15485; KEGG R04371; MetaNetX MNXR100552;MNXR138505
   Note: Included by getModelFromHomology

10. homoacontinate hydratase (reversible) (r_0542_REV_EXP_1), EC 4.2.1.36
   4.73768 prot_M7X6X3 [cytoplasm] + homoisocitrate [mitochondrion] -> but-1-ene-1,2,4-tricarboxylic acid [mitochondrion] + H2O [mitochondrion]
   Genes: RHTO_00539
   Rhea 15485; KEGG R04371; MetaNetX MNXR100552;MNXR138505
   Note: Included by getModelFromHomology

11. homoacontinate hydratase (r_0542_EXP_2), EC 4.2.1.36
   8.59633 prot_M7WMT2 [cytoplasm] + but-1-ene-1,2,4-tricarboxylic acid [mitochondrion] + H2O [mitochondrion] -> homoisocitrate [mitochondrion]
   Genes: RHTO_05318
   Rhea 15485; KEGG R04371; MetaNetX MNXR100552;MNXR138505
   Note: Included by getModelFromHomology

12. homoacontinate hydratase (reversible) (r_0542_REV_EXP_2), EC 4.2.1.36
   8.59633 prot_M7WMT2 [cytoplasm] + homoisocitrate [mitochondrion] -> but-1-ene-1,2,4-tricarboxylic acid [mitochondrion] + H2O [mitochondrion]
   Genes: RHTO_05318
   Rhea 15485; KEGG R04371; MetaNetX MNXR100552;MNXR138505
   Note: Included by getModelFromHomology

13. homoacontinate hydratase (r_0542_EXP_3), EC 4.2.1.36
   0.449697 prot_M7WQ73 [cytoplasm] + but-1-ene-1,2,4-tricarboxylic acid [mitochondrion] + H2O [mitochondrion] -> homoisocitrate [mitochondrion]
   Genes: RHTO_08030
   Rhea 15485; KEGG R04371; MetaNetX MNXR100552;MNXR138505
   Note: Included by getModelFromHomology

14. homoacontinate hydratase (reversible) (r_0542_REV_EXP_3), EC 4.2.1.36
   7.28386 prot_M7WQ73 [cytoplasm] + homoisocitrate [mitochondrion] -> but-1-ene-1,2,4-tricarboxylic acid [mitochondrion] + H2O [mitochondrion]
   Genes: RHTO_08030
   Rhea 15485; KEGG R04371; MetaNetX MNXR100552;MNXR138505
   Note: Included by getModelFromHomology

15. homoisocitrate dehydrogenase (r_0545), EC 1.1.1.87
   0.233736 prot_M7XTU8 [cytoplasm] + homoisocitrate [mitochondrion] + NAD [mitochondrion] -> 2-oxoadipic acid [mitochondrion] + CO2 [mitochondrion] + H+ [mitochondrion] + NADH [mitochondrion]
   Genes: RHTO_06717
   Rhea 11900; KEGG R01934; MetaNetX MNXR107239;MNXR139078
   Note: Manual curation

16. 2-aminoadipate transaminase (r_0018), EC 2.6.1.39, 2.6.1.57, 2.6.1.7
   0.0093281 prot_M7XIA6 + 2-oxoadipic acid + L-glutamate -> 2-oxoglutarate + L-2-aminoadipate  (cytoplasm)
   Genes: RHTO_07353
   Rhea 12601; KEGG R01939; MetaNetX MNXR95160
   Note: Included by getModelFromHomology

17. 2-aminoadipate transaminase (reversible) (r_0018_REV), EC 2.6.1.39, 2.6.1.57, 2.6.1.7
   0.0516737 prot_M7XIA6 + 2-oxoglutarate + L-2-aminoadipate -> 2-oxoadipic acid + L-glutamate  (cytoplasm)
   Genes: RHTO_07353
   Rhea 12601; KEGG R01939; MetaNetX MNXR95160
   Note: Included by getModelFromHomology

18. phenylalanine transaminase (reversible) (r_0851_REV_EXP_1), EC 2.6.1.39, 2.6.1.57
   0.0145748 prot_M7X6L8 + keto-phenylpyruvate + L-glutamate -> 2-oxoglutarate + L-phenylalanine  (cytoplasm)
   Genes: RHTO_00143
   Rhea 25152; MetaNetX MNXR126234
   Note: Identified by MENECO to produce biomass components

19. phenylalanine transaminase (r_0851_EXP_1), EC 2.6.1.39, 2.6.1.57
   0.0145748 prot_M7X6L8 + 2-oxoglutarate + L-phenylalanine -> keto-phenylpyruvate + L-glutamate  (cytoplasm)
   Genes: RHTO_00143
   Rhea 25152; MetaNetX MNXR126234
   Note: Identified by MENECO to produce biomass components

20. phenylalanine transaminase (reversible) (r_0851_REV_EXP_2), EC 2.6.1.39, 2.6.1.57
   0.0136083 prot_M7X1I9 + keto-phenylpyruvate + L-glutamate -> 2-oxoglutarate + L-phenylalanine  (cytoplasm)
   Genes: RHTO_07034
   Rhea 25152; MetaNetX MNXR126234
   Note: Identified by MENECO to produce biomass components

21. phenylalanine transaminase (r_0851_EXP_2), EC 2.6.1.39, 2.6.1.57
   0.0136083 prot_M7X1I9 + 2-oxoglutarate + L-phenylalanine -> keto-phenylpyruvate + L-glutamate  (cytoplasm)
   Genes: RHTO_07034
   Rhea 25152; MetaNetX MNXR126234
   Note: Identified by MENECO to produce biomass components

22. saccharopine dehydrogenase (NADP, L-glutamate forming) (r_0989), EC 1.5.1.10
   0.0731212 prot_M7XGU7 + H+ + L-allysine + L-glutamate + NADPH -> H2O + L-saccharopine + NADP(+)  (cytoplasm)
   Genes: RHTO_04540
   Rhea 10020; KEGG R02315; MetaNetX MNXR104236
   Note: Included by getModelFromHomology

23. saccharopine dehydrogenase (NAD, L-lysine forming) (r_0988), EC 1.5.1.7
   0.648153 prot_M7XJK5 + H2O + L-saccharopine + NAD -> 2-oxoglutarate + H+ + L-lysine + NADH  (cytoplasm)
   Genes: RHTO_03579
   Rhea 12440; KEGG R00715; MetaNetX MNXR104237
   Note: Included by getModelFromHomology

24. tryptophan transaminase (r_1056_EXP_1), EC 2.6.1.39, 2.6.1.57
   0.0499706 prot_M7X6L8 + 2-oxoglutarate + L-tryptophan -> indole-3-pyruvate + L-glutamate  (cytoplasm)
   Genes: RHTO_00143
   Rhea 14093; KEGG R00684; MetaNetX MNXR104947
   Note: Identified by MENECO to produce biomass components

25. tyrosine transaminase (r_1063_EXP_1), EC 2.6.1.39, 2.6.1.57
   0.0145748 prot_M7X6L8 + 3-(4-hydroxyphenyl)pyruvate + L-glutamate -> 2-oxoglutarate + L-tyrosine  (cytoplasm)
   Genes: RHTO_00143
   Rhea 15093; KEGG R00734; MetaNetX MNXR105000
   Note: Identified by MENECO to produce biomass components

26. tryptophan transaminase (r_1056_EXP_2), EC 2.6.1.39, 2.6.1.57
   0.0466571 prot_M7X1I9 + 2-oxoglutarate + L-tryptophan -> indole-3-pyruvate + L-glutamate  (cytoplasm)
   Genes: RHTO_07034
   Rhea 14093; KEGG R00684; MetaNetX MNXR104947
   Note: Identified by MENECO to produce biomass components

27. tyrosine transaminase (r_1063_EXP_2), EC 2.6.1.39, 2.6.1.57
   0.0136083 prot_M7X1I9 + 3-(4-hydroxyphenyl)pyruvate + L-glutamate -> 2-oxoglutarate + L-tyrosine  (cytoplasm)
   Genes: RHTO_07034
   Rhea 15093; KEGG R00734; MetaNetX MNXR105000
   Note: Identified by MENECO to produce biomass components

28. tyrosine transaminase (reversible) (r_1063_REV_EXP_1), EC 2.6.1.39, 2.6.1.57
   0.0349794 prot_M7X6L8 + 2-oxoglutarate + L-tyrosine -> 3-(4-hydroxyphenyl)pyruvate + L-glutamate  (cytoplasm)
   Genes: RHTO_00143
   Rhea 15093; KEGG R00734; MetaNetX MNXR105000
   Note: Identified by MENECO to produce biomass components

29. tyrosine transaminase (reversible) (r_1063_REV_EXP_2), EC 2.6.1.39, 2.6.1.57
   0.03266 prot_M7X1I9 + 2-oxoglutarate + L-tyrosine -> 3-(4-hydroxyphenyl)pyruvate + L-glutamate  (cytoplasm)
   Genes: RHTO_07034
   Rhea 15093; KEGG R00734; MetaNetX MNXR105000
   Note: Identified by MENECO to produce biomass components

30. L-aminoadipate-semialdehyde dehydrogenase (NADPH) (r_0678), EC 1.2.1.31, 1.2.1.95, 2.7.8.7
   0.690636 prot_M7WMU5 + 0.135686 prot_M7WTF8 + ATP + H+ + L-2-aminoadipate + NADPH -> AMP + diphosphate + L-allysine + NADP(+)  (cytoplasm)
   Genes: RHTO_01494 and RHTO_06911
   Rhea 46936; MetaNetX MNXR95156
   Note: Identified by MENECO to produce biomass components